alkane oxidation in an organism or community that the file does not name
Subsystem of Leptolyngbya_sp.O-77 (paromita98/RECONSTRUCTION-OF-GENOME-SCALE-METABOLIC-MODEL), a genome-scale metabolic model of an organism or community that the file does not name. It holds 23 reactions and 10 genes.

1. 2,5-dioxopentanoate:NADP+ 5-oxidoreductase (rxn00196_c0), EC 1.2.1.26
   H2O + NADP + 2,5-Dioxopentanoate <=> 2 H+ + 2-Oxoglutarate + NADPH  (cytosol)
   Genes: NZ_AP017367_1_1610147_1608759 or NZ_AP017367_1_2937659_2939098 or NZ_AP017367_1_3377048_3378463 or NZ_AP017367_1_3406301_3404772 or NZ_AP017367_1_834829_833447

2. Acetaldehyde:NAD+ oxidoreductase (rxn00506_c0), EC 1.2.1.5
   H2O + NAD + Acetaldehyde => 2 H+ + NADH + Acetate  (cytosol)
   Genes: NZ_AP017367_1_1610147_1608759 or NZ_AP017367_1_2937653_2939086 or NZ_AP017367_1_3377051_3378466 or NZ_AP017367_1_3406301_3404772 or NZ_AP017367_1_834829_833447

3. 3-aminopropanal:NAD+ oxidoreductase (rxn00653_c0), EC 1.2.1.5
   2 H+ + NADH + beta-Alanine <=> H2O + NAD + 3-Aminopropanal  (cytosol)
   Genes: NZ_AP017367_1_1610147_1608759 or NZ_AP017367_1_2937653_2939086 or NZ_AP017367_1_3377051_3378466 or NZ_AP017367_1_3406301_3404772 or NZ_AP017367_1_834844_833453

4. D-Glyceraldehyde:NAD+ oxidoreductase (rxn01286_c0), EC 1.2.1.3, 1.1.1.70
   H2O + NAD + D-Glyceraldehyde => 2 H+ + NADH + Glycerate  (cytosol)
   Genes: NZ_AP017367_1_1610147_1608759 or NZ_AP017367_1_2937653_2939086 or NZ_AP017367_1_3377048_3378463 or NZ_AP017367_1_3406301_3404772 or NZ_AP017367_1_834829_833447

5. 4-Aminobutyraldehyde:NAD+ oxidoreductase (rxn01459_c0), EC 1.2.1.3, 1.1.1.70
   H2O + NADP + 4-Aminobutanal => 2 H+ + NADPH + GABA  (cytosol)
   Genes: NZ_AP017367_1_1610147_1608759 or NZ_AP017367_1_2937653_2939086 or NZ_AP017367_1_3377048_3378463 or NZ_AP017367_1_3406301_3404772 or NZ_AP017367_1_834829_833447

6. 4-aminobutanal:NAD+ 1-oxidoreductase (rxn01851_c0), EC 1.2.1.19, 1.5.1.35
   H2O + NAD + 4-Aminobutanal => 2 H+ + NADH + GABA  (cytosol)
   Genes: NZ_AP017367_1_1610147_1608759 or NZ_AP017367_1_2937653_2939086 or NZ_AP017367_1_3377048_3378463 or NZ_AP017367_1_3406301_3404772 or NZ_AP017367_1_834844_833453

7. Indole-3-acetaldehyde:NAD+ oxidoreductase (rxn01937_c0), EC 1.2.1.3, 1.1.1.70
   H2O + NAD + Indoleacetaldehyde <=> 2 H+ + NADH + Indoleacetate  (cytosol)
   Genes: NZ_AP017367_1_1610147_1608759 or NZ_AP017367_1_2937653_2939086 or NZ_AP017367_1_3377048_3378463 or NZ_AP017367_1_3406301_3404772 or NZ_AP017367_1_834829_833447

8. 2-Propyn-1-al:NAD+ oxidoreductase (rxn02106_c0), EC 1.2.1.3, 1.1.1.70
   H2O + NAD + 2-Propyn-1-al <=> 2 H+ + NADH + Propynoate  (cytosol)
   Genes: NZ_AP017367_1_1610147_1608759 or NZ_AP017367_1_2937653_2939086 or NZ_AP017367_1_3377048_3378463 or NZ_AP017367_1_3406301_3404772 or NZ_AP017367_1_834829_833447

9. D-Glucuronolactone:NAD+ oxidoreductase (rxn02122_c0), EC 1.2.1.3, 1.1.1.70
   2 H2O + NAD + Glucurone => 3 H+ + NADH + D-Glucarate  (cytosol)
   Genes: NZ_AP017367_1_1610147_1608759 or NZ_AP017367_1_2937653_2939086 or NZ_AP017367_1_3377048_3378463 or NZ_AP017367_1_3406301_3404772 or NZ_AP017367_1_834829_833447

10. 4-Trimethylammoniobutanal:NAD+ 1-oxidoreductase (rxn02350_c0), EC 1.2.1.47
   H2O + NAD + 4-Trimethylammoniobutanal <=> 2 H+ + NADH + gamma-butyrobetaine  (cytosol)
   Genes: NZ_AP017367_1_1610186_1608744 or NZ_AP017367_1_2937653_2939086 or NZ_AP017367_1_3377036_3378457 or NZ_AP017367_1_3406301_3404772 or NZ_AP017367_1_834829_833447

11. 3,4-Dihydroxyphenylacetaldehyde:NAD+ oxidoreductase (rxn02364_c0), EC 1.2.1.5
   H2O + NAD + Protocatechuatealdehyde <=> 2 H+ + NADH + Homoprotocatechuate  (cytosol)
   Genes: NZ_AP017367_1_1610147_1608759 or NZ_AP017367_1_2937653_2939086 or NZ_AP017367_1_3377051_3378466 or NZ_AP017367_1_3406301_3404772 or NZ_AP017367_1_834844_833453

12. (S)-Methylmalonate semialdehyde:NAD+ oxidoreductase (rxn02729_c0), EC 1.2.1.3, 1.1.1.70
   H2O + NAD + 3-Oxo-2-methylpropanoate <=> 2 H+ + NADH + Methylmalonate  (cytosol)
   Genes: NZ_AP017367_1_1610147_1608759 or NZ_AP017367_1_2937653_2939086 or NZ_AP017367_1_3377048_3378463 or NZ_AP017367_1_3406301_3404772 or NZ_AP017367_1_834829_833447

13. Imidazole acetaldehyde:NAD+ oxidoreductase (rxn02853_c0), EC 1.2.1.3, 1.1.1.70
   H2O + NAD + Imidazole acetaldehyde <=> 2 H+ + NADH + 4-Imidazoleacetate  (cytosol)
   Genes: NZ_AP017367_1_1610147_1608759 or NZ_AP017367_1_2937653_2939086 or NZ_AP017367_1_3377048_3378463 or NZ_AP017367_1_3406301_3404772 or NZ_AP017367_1_834829_833447

14. 3alpha,7alpha-Dihydroxy-5beta-cholestan-26-al:NAD+ oxidoreductase (rxn03106_c0), EC 1.2.1.3, 1.1.1.70
   H2O + NAD + 3alpha,7alpha-Dihydroxy-5beta-cholestan-26-al <=> 2 H+ + NADH + 3alpha,7alpha-Dihydroxy-5beta-cholestanate  (cytosol)
   Genes: NZ_AP017367_1_1610147_1608759 or NZ_AP017367_1_2937653_2939086 or NZ_AP017367_1_3377048_3378463 or NZ_AP017367_1_3406301_3404772 or NZ_AP017367_1_834829_833447

15. 3,4-Dihydroxymandelaldehyde:NAD+ oxidoreductase (rxn03335_c0), EC 1.2.1.5
   H2O + NAD + 3,4-Dihydroxymandelaldehyde <=> 2 H+ + NADH + Dihydroxymandelic acid  (cytosol)
   Genes: NZ_AP017367_1_1610147_1608759 or NZ_AP017367_1_2937653_2939086 or NZ_AP017367_1_3377051_3378466 or NZ_AP017367_1_3406301_3404772 or NZ_AP017367_1_834829_833447

16. 3-Methoxy-4-hydroxyphenylglycolaldehyde:NAD+ oxidoreductase (rxn03343_c0), EC 1.2.1.5
   H2O + NAD + 3-Methoxy-4-hydroxyphenylglycolaldehyde <=> 2 H+ + NADH + Vanillylmandelic acid  (cytosol)
   Genes: NZ_AP017367_1_1610147_1608759 or NZ_AP017367_1_2937653_2939086 or NZ_AP017367_1_3377051_3378466 or NZ_AP017367_1_3406301_3404772 or NZ_AP017367_1_834829_833447

17. 5-Hydroxyindoleacetaldehyde:NAD+ oxidoreductase (rxn03354_c0), EC 1.2.1.3, 1.1.1.70
   H2O + NAD + 5-Hydroxyindoleacetaldehyde <=> 2 H+ + NADH + 5-Hydroxyindoleacetate  (cytosol)
   Genes: NZ_AP017367_1_1610147_1608759 or NZ_AP017367_1_2937653_2939086 or NZ_AP017367_1_3377048_3378463 or NZ_AP017367_1_3406301_3404772 or NZ_AP017367_1_834829_833447

18. N4-Acetylaminobutanal:NAD+ oxidoreductase (rxn03423_c0), EC 1.2.1.3, 1.1.1.70
   H2O + NAD + N4-Acetylaminobutanal <=> 2 H+ + NADH + 4-Acetamidobutanoate  (cytosol)
   Genes: NZ_AP017367_1_1610147_1608759 or NZ_AP017367_1_2937653_2939086 or NZ_AP017367_1_3377048_3378463 or NZ_AP017367_1_3406301_3404772 or NZ_AP017367_1_834829_833447

19. Chloroacetaldehyde:NAD+ oxidoreductase (rxn03598_c0), EC 1.2.1.3, 1.1.1.70
   H2O + NAD + 2-Chloroethanal <=> 2 H+ + NADH + Chloroacetic acid  (cytosol)
   Genes: NZ_AP017367_1_1610147_1608759 or NZ_AP017367_1_2937653_2939086 or NZ_AP017367_1_3377048_3378463 or NZ_AP017367_1_3406301_3404772 or NZ_AP017367_1_834829_833447

20. Aldehyde:NAD+ oxidoreductase (rxn04234_c0), EC 1.2.1.3, 1.1.1.70
   H2O + NAD + Perillaldehyde <=> 2 H+ + NADH + Perillic acid  (cytosol)
   Genes: NZ_AP017367_1_1610147_1608759 or NZ_AP017367_1_2937653_2939086 or NZ_AP017367_1_3377048_3378463 or NZ_AP017367_1_3406301_3404772 or NZ_AP017367_1_834829_833447

21. 1-octanal dehydrogenase (NAD+) (rxn09975_c0), EC 1.2.1.3, 1.1.1.70
   H2O + NAD + octanal <=> 2 H+ + NADH + octanoate  (cytosol)
   Genes: NZ_AP017367_1_1610147_1608759 or NZ_AP017367_1_2937653_2939086 or NZ_AP017367_1_3377048_3378463 or NZ_AP017367_1_3406301_3404772 or NZ_AP017367_1_834829_833447

22. fatty aldehyde dehydrogenase (rxn19124_c0), EC 1.2.1.3, 1.1.1.70
   H2O + NAD + 1-Octanal <=> 2 H+ + NADH + octanoate  (cytosol)
   Genes: NZ_AP017367_1_1610147_1608759 or NZ_AP017367_1_2937653_2939086 or NZ_AP017367_1_3377048_3378463 or NZ_AP017367_1_3406301_3404772 or NZ_AP017367_1_834829_833447

23. 3-Butyn-1-al:NAD+ oxidoreductase (rxn33160_c0), EC 1.2.1.3, 1.1.1.70
   H2O + NAD + 3-Butyn-1-al <=> 2 H+ + NADH + 3-Butynoate  (cytosol)
   Genes: NZ_AP017367_1_1610147_1608759 or NZ_AP017367_1_2937653_2939086 or NZ_AP017367_1_3377048_3378463 or NZ_AP017367_1_3406301_3404772 or NZ_AP017367_1_834829_833447

Genes: NZ_AP017367_1_1610147_1608759, NZ_AP017367_1_2937659_2939098, NZ_AP017367_1_3377048_3378463, NZ_AP017367_1_3406301_3404772, NZ_AP017367_1_834829_833447, NZ_AP017367_1_2937653_2939086, NZ_AP017367_1_3377051_3378466, NZ_AP017367_1_834844_833453, NZ_AP017367_1_1610186_1608744, NZ_AP017367_1_3377036_3378457